One subsystem of AGORA2 Streptococcus pneumoniae GA41688, a genome-scale metabolic model of Streptococcus pneumoniae GA41688, version 2.01: 4 reactions and 4 genes.

reaction | equation | compartment | EC | gene rule | PMID
Adenine Phosphoribosyltransferase | Adenine + 5-Phospho-alpha-D-ribose 1-diphosphate -> AMP + Diphosphate | cytosol | 2.4.2.7, 2.4.2.8 | SPAR74_RS10750 | -
Guanine Phosphoribosyltransferase | Guanine + 5-Phospho-alpha-D-ribose 1-diphosphate -> GMP + Diphosphate | cytosol | 2.4.2.22, 2.4.2.7, 2.4.2.8 | SPAR74_RS14240 | -
Hypoxanthine Phosphoribosyltransferase (Hypoxanthine) | Hypoxanthine + 5-Phospho-alpha-D-ribose 1-diphosphate -> IMP + Diphosphate | cytosol | 2.4.2.8 | SPAR74_RS14240 | -
uracil phosphoribosyltransferase | 5-Phospho-alpha-D-ribose 1-diphosphate + uracil -> Diphosphate + UMP | cytosol | 2.4.2.9 | SPAR74_RS09495 and (SPAR74_RS09495 or SPAR74_RS06790) | -

Subsystem: Nucleotide salvage pathway